One subsystem of eciCG875 (xueliang20/MPECMM), a genome-scale metabolic model of Corynebacterium glutamicum ATCC 13032: 12 reactions and 1 gene.
The model file names no subsystems; reactions are grouped by the subsystem or pathway that their identifiers have in BiGG, VMH, KEGG or MetaCyc, so a group may be only a fragment of its pathway.

- H2O + N-Acetyl-D-glucosamine(anhydrous)N-Acetylmuramyl-tetrapeptide -> N-Acetyl-D-glucosamine(anhydrous)N-Acetylmuramic acid + L-alanine-D-glutamate-meso-2,6-diaminoheptanedioate-D-alanine in the cytosol. N-Acetyl-D-glucosamine(anhydrous)N-Acetylmuramyl-tetrapeptide amidase, encoded by cg0789.
- ATP [cytosol] + H2O [cytosol] + L-alanine-D-glutamate-meso-2,6-diaminoheptanedioate-D-alanine [extracellular space] -> H+ [cytosol] + ADP [cytosol] + Phosphate [cytosol] + L-alanine-D-glutamate-meso-2,6-diaminoheptanedioate-D-alanine [cytosol]. Tetrapeptide (LalaDgluMdapDala) transport via ABC system, no gene assigned.
- H2O + D-Alanyl-D-alanine -> 2 D-Alanine in the cytosol. D-alanine-D-alanine dipeptidase (EC 3.4.13.22), no gene assigned.
- H2O + Two disacharide linked murein units, pentapeptide crosslinked tetrapeptide (A2pm->D-ala) (middle of chain) -> Two linked disacharide pentapeptide and tetrapeptide murein units (uncrosslinked, middle of chain) in the extracellular space. Murein D,D-endopeptidase (murein5px4p), no gene assigned.
- H2O + Three disacharide linked murein units (tetrapeptide crosslinked tetrapeptide (A2pm->D-ala) & tetrapeptide corsslinked tetrapeptide (A2pm->D-ala)) (middle of chain) -> Three disacharide linked murein units (tetrapeptide crosslinked tetrapeptide (A2pm->D-ala), one uncrosslinked tetrapaptide) (middle of chain) in the extracellular space. Murein D,D-endopeptidase (murein4px4px4p), no gene assigned.
- Three disacharide linked murein units (tetrapeptide crosslinked tetrapeptide (A2pm->D-ala), one uncrosslinked tetrapaptide) (middle of chain) -> Two disacharide linked murein units, tetrapeptide corsslinked tetrapeptide (A2pm->D-ala) (middle of chain) + N-Acetyl-D-glucosamine(anhydrous)N-Acetylmuramyl-tetrapeptide in the extracellular space. Murein lytic transglycosylase (murein4px4p4p), no gene assigned.
- H2O + Two disacharide linked murein units, tetrapeptide corsslinked tetrapeptide (A2pm->D-ala) (middle of chain) -> Two linked disacharide tetrapeptide murein units (uncrosslinked, middle of chain) in the extracellular space. Murein D,D-endopeptidase (murein4px4p), no gene assigned.
- H2O + Two disacharide linked murein units, pentapeptide corsslinked tripeptide (A2pm->A2pm) (middle of chain) -> Two linked disacharide pentapeptide and tripeptide murein units (uncrosslinked, middle of chain) in the extracellular space. Murein L,D-endopeptidase (murein5px3p), no gene assigned.
- Two linked disacharide tetrapeptide and tripeptide murein units (uncrosslinked, middle of chain) -> N-Acetyl-D-glucosamine(anhydrous)N-Acetylmuramyl-tripeptide + N-Acetyl-D-glucosamine(anhydrous)N-Acetylmuramyl-tetrapeptide in the extracellular space. Murein lytic transglycosylase (murein4p3p), no gene assigned.
- H2O + N-Acetyl-D-glucosamine(anhydrous)N-Acetylmuramyl-tripeptide -> L-alanine-D-glutamate-meso-2,6-diaminoheptanedioate + N-Acetyl-D-glucosamine(anhydrous)N-Acetylmuramic acid in the extracellular space. N-Acetyl-D-glucosamine(anhydrous)N-Acetylmuramyl-tripeptide amidase, no gene assigned.
- ATP [cytosol] + H2O [cytosol] + L-alanine-D-glutamate-meso-2,6-diaminoheptanedioate [extracellular space] -> H+ [cytosol] + ADP [cytosol] + Phosphate [cytosol] + L-alanine-D-glutamate-meso-2,6-diaminoheptanedioate [cytosol]. Tripeptide (LalaDgluMdap) transport via ABC system, no gene assigned.
- H+ [extracellular space] + N-Acetyl-D-glucosamine(anhydrous)N-Acetylmuramic acid [extracellular space] -> H+ [cytosol] + N-Acetyl-D-glucosamine(anhydrous)N-Acetylmuramic acid [cytosol]. GlcNAc-anhMurNAc transport in via proton symport, no gene assigned.

Subsystem: Murein Recycling